Pathway: DNA replication - Bacillus velezensis SQR9
KEGG pathway bamy03030
Organism: Bacillus velezensis SQR9 (Prokaryotes > Bacteria > Bacilli > Bacillus)
Projected from a reference pathway through KEGG orthologs, so not all of it need apply to this organism.
Class: Genetic Information Processing > Replication and repair

Genes:
- ligA (V529_06280): NAD-dependent DNA ligase LigA [K01972; EC 6.5.1.2]
- dnaB_C (V529_40090): replicative DNA helicase [K02314; EC 5.6.2.3]
- dnaG (V529_26250): DNA primase [K02316; EC 2.7.7.101]
- polA (V529_29010): DNA polymerase I [K02335; EC 2.7.7.7]
- dnaE (V529_20460): putative DNA polymerase [K02337; EC 2.7.7.7]
- dnaE (V529_29170): DNA polymerase III DnaE [K02337; EC 2.7.7.7]
- dnaN (V529_00020): DNA polymerase III subunit beta [K02338; EC 2.7.7.7]
- holA (V529_26600): DNA polymerase III subunit delta [K02340; EC 2.7.7.7]
- holB (V529_00320): DNA polymerase III subunit delta' [K02341; EC 2.7.7.7]
- dnaX (V529_00200): DNA polymerase III subunits gamma and tau [K02343; EC 2.7.7.7]
- ywpH (V529_36190): single-strand DNA-binding protein [K03111]
- ssb (V529_40620): single-strand DNA-binding protein [K03111]
- V529_21100: hypothetical protein [K03469; EC 3.1.26.4]
- ypeP (V529_22160): ribonuclease HI [K03469; EC 3.1.26.4]
- ypdQ (V529_22180): RNase H [K03469; EC 3.1.26.4]
- rnhB (V529_15460): ribonuclease HII [K03470; EC 3.1.26.4]
- rnhC (V529_28550): ribonuclease HIII [K03471; EC 3.1.26.4]
- polC (V529_15990): DNA polymerase III PolC [K03763; EC 2.7.7.7]
